One subsystem of E. coli iJR904 (bioasp/meneco-pp), a genome-scale metabolic model of an organism or community that the file does not name: 112 reactions.
The model file names no subsystems; reactions are grouped by the subsystem or pathway that their identifiers have in BiGG, VMH, KEGG or MetaCyc, so a group may be only a fragment of its pathway.

- 2-Dehydro-D-gluconate + H+ + NADH => D-Gluconate + NAD+ in the cytosol. 2-dehydro-D-gluconate reductase (NADH), no gene assigned.
- 5-Dehydro-D-gluconate + H+ + NADPH <=> NADP+ + D-Gluconate in the cytosol. 5-dehydro-D-gluconate reductase (EC 1.1.1, 1.1.1.69), no gene assigned.
- ATP C10H12N5O13P3 + D-Gluconate => ADP C10H12N5O10P2 + H+ + 6-Phospho-D-gluconate in the cytosol. Gluconokinase (EC 2.7.1.12), no gene assigned.
- 2-Dehydro-D-gluconate + H+ + NADPH => NADP+ + D-Gluconate in the cytosol. 2-dehydro-D-gluconate reductase (NADPH) (EC 1.1.1.215), no gene assigned.
- 3-hydroxycinnamic acid + H+ + NADH + O2 => 2,3-dihydroxicinnamic acid + H2O + NAD+ in the cytosol. 3-hydroxycinnamate hydroxylase (EC 1.14.13.127), no gene assigned.
- 2,3-dihydroxicinnamic acid + O2 => 2-hydroxy-6-ketononatrienedioate in the cytosol. 2,3-dihydroxycinnamate 1,2-dioxygenase (EC 1.13.11.16), no gene assigned.
- H2O + 2-hydroxy-6-ketononatrienedioate => 2 H+ + 2-Oxopent-4-enoate + Fumarate in the cytosol. 2-hydroxy-6-ketononotrienedioate hydrolase (EC 3.7.1.14), no gene assigned.
- H2O + 2-Oxopent-4-enoate => 4-Hydroxy-2-oxopentanoate in the cytosol. 2-oxopent-4-enoate hydratase (EC 4.2.1.80), no gene assigned.
- 4-Hydroxy-2-oxopentanoate => Pyruvate + Acetaldehyde in the cytosol. 4-hydroxy-2-oxopentanoate aldolase (EC 4.1.2, 4.1.2.n4, 4.1.3.39), no gene assigned.
- Acetaldehyde + H2O + NAD+ => Acetate + 2 H+ + NADH in the cytosol. Aldehyde dehydrogenase (acetaldehyde, NAD) (EC 1.2.1.3, 1.2.1.5), no gene assigned.
- 2-Dehydro-3-deoxy-D-galactonate 6-phosphate <=> Pyruvate + Glyceraldehyde 3-phosphate in the cytosol. 2-dehydro-3-deoxy-6-phosphogalactonate aldolase (EC 4.1.2.21, 4.1.2.55), no gene assigned.
- tagdp-D <=> Glyceraldehyde 3-phosphate + Dihydroxyacetone phosphate in the cytosol. Tagatose-bisphosphate aldolase (EC 4.1.2.40), no gene assigned.
- L-Fuculose 1-phosphate <=> lald-L + Dihydroxyacetone phosphate in the cytosol. L-fuculose 1-phosphate aldolase (EC 4.1.2.17), no gene assigned.
- Glycerol 3-phosphate + NADP+ <=> H+ + NADPH + Dihydroxyacetone phosphate in the cytosol. Glycerol-3-phosphate dehydrogenase (NADP) (EC 1.1.1.94), no gene assigned.
- L-Rhamnulose 1-phosphate <=> lald-L + Dihydroxyacetone phosphate in the cytosol. Rhamnulose-1-phosphate aldolase (EC 4.1.2.19), no gene assigned.
- H2O + lald-L + NAD+ => 2 H+ + lac-L + NADH in the cytosol. Lactaldehyde dehydrogenase (EC 1.2.1.22), no gene assigned.
- H+ + lald-L + NADH <=> (S)-Propane-1,2-diol + NAD+ in the cytosol. Lacaldehyde reductase (S-propane-1,2-diol forming) (EC 1.1.1.77), no gene assigned.
- Methylisocitrate <=> Pyruvate + Succinate in the cytosol. Methylisocitrate lyase (EC 4.1.3.30), no gene assigned.
- Propanoyl-CoA + Succinate => Succinyl-CoA + Propionate (n-C3:0) in the cytosol. Propanoyl-CoA: succinate CoA-transferase (EC 2.8.3.1), no gene assigned.
- ATP C10H12N5O13P3 + CoA + Propionate (n-C3:0) => ADP C10H12N5O10P2 + Propanoyl-CoA + Phosphate in the cytosol. Acetate-CoA ligase (ADP-forming) (EC 6.2.1.13), no gene assigned.
- H2O + Oxaloacetate + Propanoyl-CoA => H+ + 2-Methylcitrate + CoA in the cytosol. 2-methylcitrate synthase (EC 2.3.3.5), no gene assigned.
- 2-Methylcitrate => H2O + Cis-2-Methylaconitate in the cytosol. 2-methylcitrate dehydratase (EC 4.2.1.79), no gene assigned.
- Phosphate + Propanoyl-CoA => Propanoyl phosphate + CoA in the cytosol. Phosphate acetyltransferase (EC 2.3.1.222, 2.3.1.8), no gene assigned.
- ADP C10H12N5O10P2 + Propanoyl phosphate <=> ATP C10H12N5O13P3 + Propionate (n-C3:0) in the cytosol. Propionate kinase (EC 2.7.2.15), no gene assigned.
- Succinyl-CoA => (R)-Methylmalonyl-CoA in the cytosol. Methylmalonyl-CoA mutase (EC 5.4.99.2), no gene assigned.
- (R)-Methylmalonyl-CoA <=> (S)-Methylmalonyl-CoA in the cytosol. Methylmalonyl-CoA epimerase (EC 5.1.99.1), no gene assigned.
- H+ + (S)-Methylmalonyl-CoA => CO2 + Propanoyl-CoA in the cytosol. Methylmalonyl-CoA decarboxylase (EC 4.1.1.41, 4.1.1.9), no gene assigned.
- 3-(3-hydroxy-phenyl)propionate + H+ + NADH + O2 => H2O + NAD+ + 3-(2,3-Dihydroxyphenyl)propanoate in the cytosol. 3-(3-hydroxy-phenyl)propionate hydroxylase (EC 1.14.13.127), no gene assigned.
- ru5p-D <=> D-Arabinose 5-phosphate in the cytosol. Arabinose-5-phosphate isomerase (EC 5.3.1.13), no gene assigned.
- Arbutin 6-phosphate + H2O => D-Glucose 6-phosphate + Hydroquinone in the cytosol. Arbutin 6-phosphate glucohydrolase (EC 3.2.1.86), no gene assigned.
- D-Glucose 1-phosphate <=> D-Glucose 6-phosphate in the cytosol. Phosphoglucomutase (EC 5.4.2.2, 5.4.2.5, 5.4.2.8), no gene assigned.
- D-Glucose 6-phosphate + UDPglucose => Alpha,alpha'-Trehalose 6-phosphate + H+ + UDP C9H11N2O12P2 in the cytosol. Alpha,alpha-trehalose-phosphate synthase (UDP-forming) (EC 2.4.1.15), no gene assigned.
- H2O + Alpha,alpha'-Trehalose 6-phosphate => Phosphate + Trehalose in the cytosol. Trehalose-phosphatase (EC 3.1.3.12), no gene assigned.
- H2O + Trehalose => 2 glc-D in the cytosol. Alpha,alpha-trehalase (EC 3.2.1.28), no gene assigned.
- Acetoacetate + Acetyl-CoA => Acetate + Acetoacetyl-CoA in the cytosol. Acetyl-CoA:acetoacetyl-CoA transferase (EC 2.8.3.8, 2.8.3.9), no gene assigned.
- N-Acetyl-D-glucosamine 6-phosphate + H2O => Acetate + D-Glucosamine 6-phosphate in the cytosol. N-acetylglucosamine-6-phosphate deacetylase (EC 3.5.1.25), no gene assigned.
- D-Glucosamine 6-phosphate + H2O => Ammonium + D-Fructose 6-phosphate in the cytosol. Glucosamine-6-phosphate deaminase (EC 3.5.99.6), no gene assigned.
- D-Mannitol 1-phosphate + NAD+ <=> H+ + D-Fructose 6-phosphate + NADH in the cytosol. Mannitol-1-phosphate 5-dehydrogenase (EC 1.1.1.17), no gene assigned.
- D-Mannose 6-phosphate <=> D-Fructose 6-phosphate in the cytosol. Mannose-6-phosphate isomerase (EC 5.3.1.8), no gene assigned.
- NAD+ + D-Sorbitol 6-phosphate <=> H+ + D-Fructose 6-phosphate + NADH in the cytosol. Sorbitol-6-phosphate dehydrogenase (EC 1.1.1.140), no gene assigned.
- D-Glyceraldehyde + H+ + NADH <=> NAD+ + Glycerol in the cytosol. Alcohol dehydrogenase (glycerol) (EC 1.1.1.21, 1.1.1.72), no gene assigned.
- Glycerol + NAD+ => H+ + Dihydroxyacetone + NADH in the cytosol. Glycerol dehydrogenase (EC 1.1.1.6), no gene assigned.
- Dihydroxyacetone + Phosphoenolpyruvate => Pyruvate + Dihydroxyacetone phosphate in the cytosol. Dihydroxyacetone phosphotransferase (EC 2.7.1.121), no gene assigned.
- ATP C10H12N5O13P3 + Glycerol => ADP C10H12N5O10P2 + H+ + Glycerol 3-phosphate in the cytosol. Glycerol kinase (EC 2.7.1.30), no gene assigned.
- N-Acetyl-D-mannosamine + ATP C10H12N5O13P3 => ADP C10H12N5O10P2 + H+ + N-Acetyl-D-mannosamine 6-phosphate in the cytosol. N-acetyl-D-mannosamine kinase (EC 2.7.1.60), no gene assigned.
- arab-L <=> rbl-L in the cytosol. L-arabinose isomerase (EC 5.3.1.4, 5.3.1.5), no gene assigned.
- Acetyl-CoA + Butyrate (n-C4:0) => Acetate + Butanoyl-CoA in the cytosol. Acetyl-CoA:butyrate-CoA transferase (EC 2.8.3.8), no gene assigned.
- Butanoyl-CoA + FAD + H2O + NAD+ => H+ + FADH2 + Acetoacetyl-CoA + NADH in the cytosol. Fatty acid oxidation (Butanoyl-CoA ), no gene assigned.
- Trans-Cinnamate + H+ + NADH + O2 => NAD+ + Cis-3-(3-carboxyethenyl)-3,5-cyclohexadiene-1,2-diol in the cytosol. Cinnamate dioxygenase (EC 1.14.12.19), no gene assigned.
- Cis-3-(3-carboxyethenyl)-3,5-cyclohexadiene-1,2-diol + NAD+ => H+ + 2,3-dihydroxicinnamic acid + NADH in the cytosol. 2,3-dihydroxycinnamate dehydrogenase (EC 1.3.1.87), no gene assigned.
- 2,5-diketo-D-gluconate + H+ + NADPH => NADP+ + 2-Dehydro-L-gulonate in the cytosol. 2,5-diketo-D-gluconate reductase, no gene assigned.
- 2-Dehydro-L-gulonate + H+ + NADH => idon-L + NAD+ in the cytosol. 2-dehydro-L-gulonate reductase (NADH), no gene assigned.
- 5-Dehydro-D-gluconate + H+ + NADH <=> idon-L + NAD+ in the cytosol. L-idonate 5-dehydrogenase (EC 1.1.1.264, 1.1.1.366), no gene assigned.
- 2-Dehydro-L-gulonate + H+ + NADPH => NADP+ + idon-L in the cytosol. 2-dehydro-L-gulonate reductase (NADPH), no gene assigned.
- 2,5-diketo-D-gluconate + H+ + NADH => 5-Dehydro-D-gluconate + NAD+ in the cytosol. 2,5-diketo-D-gluconate reductase (NADH), no gene assigned.
- 5-Dehydro-D-gluconate + H+ + NADPH => NADP+ + idon-L in the cytosol. L-indonate 5-dehydrogenase (NADP) (EC 1.1.1.264), no gene assigned.
- 2,5-diketo-D-gluconate + H+ + NADPH => 5-Dehydro-D-gluconate + NADP+ in the cytosol. 2,5-diketo-D-gluconate reductase (NADPH) (EC 1.1.1, 1.1.1.215), no gene assigned.
- 2,3-Dioxo-L-gulonate + H+ + NADH => 3-Dehydro-L-gulonate + NAD+ in the cytosol. 2,3 dioxo-L-gulonate reductase (EC 1.1.1.130), no gene assigned.
- fuc-L <=> fcl-L in the cytosol. L-fucose isomerase (EC 5.3.1.3), no gene assigned.
- H2O + Sucrose 6-phosphate => D-Glucose 6-phosphate + D-Fructose in the cytosol. Beta-fructofuranosidase (EC 3.2.1.26), no gene assigned.
- ATP C10H12N5O13P3 + D-Fructose 1-phosphate => ADP C10H12N5O10P2 + H+ + D-Fructose 1,6-bisphosphate in the cytosol. Fructose-1-phosphate kinase (EC 2.7.1.56), no gene assigned.
- galct-D => H2O + 5-Dehydro-4-deoxy-D-glucarate in the cytosol. Galactarate dehydratase (EC 4.2.1.42), no gene assigned.
- 5-Dehydro-4-deoxy-D-glucarate => Pyruvate + 2-Hydroxy-3-oxopropanoate in the cytosol. 5-dehydro-4-deoxyglucarate aldolase (EC 4.1.2.20), no gene assigned.
- Hydroxypyruvate <=> 2-Hydroxy-3-oxopropanoate in the cytosol. Hydroxypyruvate isomerase (EC 5.3.1.22), no gene assigned.
- galctn-D => 2-Dehydro-3-deoxy-D-galactonate + H2O in the cytosol. Galactonate dehydratase (EC 4.2.1.140, 4.2.1.6), no gene assigned.
- H2O + Melibiose C12H22O11 => D-Galactose + glc-D in the cytosol. A-galactosidase (melibiose) (EC 3.2.1.22), no gene assigned.
- ATP C10H12N5O13P3 + D-Galactose <=> ADP C10H12N5O10P2 + H+ + Alpha-D-Galactose 1-phosphate in the cytosol. Galactokinase (EC 2.7.1.6), no gene assigned.
- Alpha-D-Galactose 1-phosphate + UDPglucose <=> D-Glucose 1-phosphate + UDPgalactose in the cytosol. UDPglucose--hexose-1-phosphate uridylyltransferase (EC 2.7.7.12), no gene assigned.
- Maltopentaose + Phosphate <=> D-Glucose 1-phosphate + Maltotetraose in the cytosol. Maltodextrin phosphorylase (maltopentaose) (EC 2.4.1.1), no gene assigned.
- Maltoheptaose + Phosphate <=> Maltohexaose + D-Glucose 1-phosphate in the cytosol. Maltodextrin phosphorylase (maltoheptaose) (EC 2.4.1.1), no gene assigned.
- Maltose C12H22O11 + Maltohexaose => glc-D + Maltoheptaose in the cytosol. Amylomaltase (maltohexaose) (EC 2.4.1.25), no gene assigned.
- H2O + Maltoheptaose => Maltohexaose + glc-D in the cytosol. Maltodextrin glucosidase (maltoheptaose) (EC 3.2.1.20), no gene assigned.
- H2O + Maltohexaose => glc-D + Maltopentaose in the cytosol. Maltodextrin glucosidase (maltohexaose) (EC 3.2.1.20), no gene assigned.
- Maltose C12H22O11 + Maltopentaose => Maltohexaose + glc-D in the cytosol. Amylomaltase (maltopentaose) (EC 2.4.1.25), no gene assigned.
- H2O + Maltopentaose => Maltotetraose + glc-D in the cytosol. Maltodextrin glucosidase (maltopentaose) (EC 3.2.1.20, 3.2.1.74), no gene assigned.
- Maltose C12H22O11 + Maltotetraose => glc-D + Maltopentaose in the cytosol. Amylomaltase (maltotetraose) (EC 2.4.1.25), no gene assigned.
- H2O + Maltotetraose => Maltotriose C18H32O16 + glc-D in the cytosol. Maltodextrin glucosidase (maltotetraose), no gene assigned.
- Maltose C12H22O11 + Maltotriose C18H32O16 => Maltotetraose + glc-D in the cytosol. Amylomaltase (maltotriose) (EC 2.4.1.25), no gene assigned.
- H2O + Maltotriose C18H32O16 => glc-D + Maltose C12H22O11 in the cytosol. Maltodextrin glucosidase (maltotriose) (EC 3.2.1.20), no gene assigned.
- UDPglucose <=> UDPgalactose in the cytosol. UDPglucose 4-epimerase (EC 5.1.3.2), no gene assigned.
- D-Glucarate => H2O + 5-Dehydro-4-deoxy-D-glucarate in the cytosol. Glucarate dehydratase (EC 4.2.1.40), no gene assigned.
- Glycolate C2H3O3 + Ubiquinone-8 => Glyoxylate + Ubiquinol-8 in the cytosol. Glycolate oxidase, no gene assigned.
- Glycolate C2H3O3 + Menaquinone 8 => Menaquinol 8 + Glyoxylate in the cytosol. Glycolate oxidase, no gene assigned.
- 2-Demethylmenaquinone 8 + Glycolate C2H3O3 => 2-Demethylmenaquinol 8 + Glyoxylate in the cytosol. Glycolate oxidase, no gene assigned.
- D-Galacturonate <=> D-Tagaturonate in the cytosol. Glucuronate isomerase (D-galacturonate) (EC 5.3.1.12), no gene assigned.
- D-Altronate + NAD+ <=> H+ + D-Tagaturonate + NADH in the cytosol. Tagaturonate reductase (EC 1.1.1.58), no gene assigned.
- H2O + 2-Hydroxy-6-oxonona-2,4-diene-1,9-dioate => Succinate + 2 H+ + 2-Oxopent-4-enoate in the cytosol. 2-hydroxy-6-ketonona-2,4-dienedioic acid hydrolase (EC 3.7.1.14), no gene assigned.
- H+ + Hydroxypyruvate + NADH => NAD+ + (R)-Glycerate in the cytosol. Hydroxypyruvate reductase (NADH) (EC 1.1.1.26, 1.1.1.29, 1.1.1.81), no gene assigned.
- H+ + Hydroxypyruvate + NADPH => NADP+ + (R)-Glycerate in the cytosol. Hydroxypyruvate reductase (NADPH) (EC 1.1.1, 1.1.1.79, 1.1.1.81), no gene assigned.
- 3-keto-L-gulonate-6-phosphate + H+ => CO2 + xu5p-L in the cytosol. 3-keto-L-gulonate 6-phosphate decarboxylase (EC 4.1.1.85), no gene assigned.
- xu5p-L => ru5p-L in the cytosol. L-xylulose 5-phosphate 3-epimerase (EC 5.-.-.-, 5.1.3.22), no gene assigned.
- ru5p-L <=> xu5p-D in the cytosol. L-ribulose-phosphate 4-epimerase (EC 5.1.3.4), no gene assigned.
- H2O + Lactose C12H22O11 => D-Galactose + glc-D in the cytosol. B-galactosidase (EC 3.2.1.108, 3.2.1.23), no gene assigned.
- D-Mannonate + NAD+ <=> H+ + D-Fructuronate + NADH in the cytosol. Mannonate oxidoreductase (EC 1.1.1.57), no gene assigned.
- D-Mannonate => 2-Dehydro-3-deoxy-D-gluconate + H2O in the cytosol. D-mannonate hydrolyase (EC 4.2.1.8), no gene assigned.
- 2-Dehydro-3-deoxy-D-gluconate + ATP C10H12N5O13P3 => ADP C10H12N5O10P2 + 2-Dehydro-3-deoxy-D-gluconate 6-phosphate + H+ in the cytosol. 2-dehydro-3-deoxygluconokinase (EC 2.7.1.178, 2.7.1.45), no gene assigned.
- 2-Oxobutanoate + CoA => Propanoyl-CoA + Formate in the cytosol. 2-Oxobutanoate formate lyase (EC 2.3.1, 2.3.1.54), no gene assigned.
- ATP C10H12N5O13P3 + CoA + Phenylacetic acid => Diphosphate + AMP C10H12N5O7P + Phenylacetyl-CoA in the cytosol. Phenylacetate-CoA ligase (EC 6.2.1.30), no gene assigned.
- ATP C10H12N5O13P3 + tag6p-D => tagdp-D + ADP C10H12N5O10P2 + H+ in the cytosol. Phosphofructokinase (EC 2.7.1.11, 2.7.1.144, 2.7.1.56), no gene assigned.
- D-Mannose 1-phosphate <=> D-Mannose 6-phosphate in the cytosol. Phosphomannomutase (EC 5.4.2.8), no gene assigned.
- Alpha-D-Ribose 1-phosphate <=> Alpha-D-Ribose 5-phosphate in the cytosol. Phosphopentomutase (EC 5.4.2, 5.4.2.2, 5.4.2.7), no gene assigned.
- 2-Deoxy-D-ribose 1-phosphate <=> 2-Deoxy-D-ribose 5-phosphate in the cytosol. Phosphopentomutase 2 (deoxyribose) (EC 5.4.2.7), no gene assigned.
- 2-Deoxy-D-ribose 5-phosphate => Acetaldehyde + Glyceraldehyde 3-phosphate in the cytosol. Deoxyribose-phosphate aldolase (EC 4.1.2.4), no gene assigned.
- H+ + NADH + O2 + Phenylpropanoate => Cis-3-(3-carboxyethyl)-3,5-cyclohexadiene-1,2-diol + NAD+ in the cytosol. Phenylpropanoate Dioxygenase (EC 1.14.12.19), no gene assigned.
- Cis-3-(3-carboxyethyl)-3,5-cyclohexadiene-1,2-diol + NAD+ => H+ + 3-(2,3-Dihydroxyphenyl)propanoate + NADH in the cytosol. 2,3-dihydroxyphenylpropionate dehydrogenase (EC 1.3.1.87), no gene assigned.
- ATP C10H12N5O13P3 + rib-D => ADP C10H12N5O10P2 + H+ + Alpha-D-Ribose 5-phosphate in the cytosol. Ribokinase (EC 2.7.1.15), no gene assigned.
- L-Rhamnose <=> L-Rhamnulose in the cytosol. L-rhamnose isomerase (EC 5.3.1.14), no gene assigned.
- ATP C10H12N5O13P3 + L-Rhamnulose => ADP C10H12N5O10P2 + H+ + L-Rhamnulose 1-phosphate in the cytosol. Rhamnulokinase (EC 2.7.1.5), no gene assigned.
- tartr-L => H2O + Oxaloacetate in the cytosol. L(+)-tartrate dehydratase (EC 4.2.1.32), no gene assigned.
- 2-Oxoglutarate + O2 + Taurine C2H7NO3S => Sulfite + CO2 + Succinate + H+ + Aminoacetaldehyde in the cytosol. Taurine dioxygenase (EC 1.14.11.17), no gene assigned.
- xyl-D <=> xylu-D in the cytosol. Xylose isomerase (EC 5.3.1.5), no gene assigned.
- ATP C10H12N5O13P3 + xylu-D => ADP C10H12N5O10P2 + H+ + xu5p-D in the cytosol. Xylulokinase (EC 2.7.1.17), no gene assigned.

Subsystem: Alternate Carbon Metabolism